Lysine biosynthesis in Ruminococcus gauvreauii
Subsystem of 438033.10 (emmamglass/ProbioticsAndWomensHealth), a genome-scale metabolic model of Ruminococcus gauvreauii. It holds 14 reactions and 30 genes.
The model file names no subsystems; reactions are grouped by the subsystem or pathway that their identifiers have in BiGG, VMH, KEGG or MetaCyc, so a group may be only a fragment of its pathway.
Gene identifiers with a prefix, such as bprs:CK3_17620, appear to be sequence matches in KEGG and can belong to other species.

1. N6-(L-1,3-Dicarboxypropyl)-L-Lysine:Nad+ Oxidoreductase (L-Lysine-Forming) (rxn00510_c), EC 1.5.1.7
   Saccharopine + H2O + NAD <=> L-Lysine + NADH + 2-Oxoglutarate + H+  (cytosol)
   Genes: bprs:CK3_17620

2. Ll-Dap Aminotransferase (rxn24414_c), EC 2.6.1.83
   2-Oxoglutarate + LL-2,6-Diaminopimelate => tetrahydrodipicolinate + H2O + L-Glutamate + H+  (cytosol)
   Genes: csci:HDCHBGLK_01658 or cbol:CGC65_11105

3. 2-Aminoadipic Aminotransferase (rxn17384_c), EC 2.6.1.39
   L-2-Aminoadipate + 2-Oxoglutarate <=> 2-Oxoadipate + L-Glutamate  (cytosol)
   Genes: abac:LuPra_01103 or pft:JBW_04219 or eac:EAL2_c09840 or mas:Mahau_2250 or psor:RSJ16_02955 or ctm:Cabther_A1999 or clj:CLJU_c29430 or pft:JBW_04222 or anr:Ana3638_18210 or cdrk:B9W14_12950

4. N-Succinyl-L-2,6-Diaminoheptanedioate:2-Oxoglutarate Amino-Transferase (rxn03087_c), EC 2.6.1.17
   2-Oxoglutarate + N-Succinyl-L-2,6-diaminopimelate <=> N-Succinyl-L-2-amino-6-oxopimelate + L-Glutamate  (cytosol)
   Genes: rum:CK1_21260

5. Acetyl-L,L-diaminopimelate aminotransferase (rxn03086_c), EC 2.6.1.-
   N-acetyl-LL-2,6-diaminopimelate + 2-Oxoglutarate <=> L-2-Acetamido-6-oxopimelate + L-Glutamate  (cytosol)
   Genes: stea:C0679_14595

6. Succinyl-Coa:2,3,4,5-Tetrahydropyridine-2,6-Dicarboxylate N-Succinyltransferase (rxn03031_c), EC 2.3.1.117
   H2O + Succinyl-CoA + tetrahydrodipicolinate <=> N-Succinyl-L-2-amino-6-oxopimelate + CoA  (cytosol)

7. (S)-2,3,4,5-tetrahydropyridine-2,6-dicarboxylate:NAD(P)+ oxidoreductase (rxn27816_c), EC 1.3.1.26
   NAD + tetrahydrodipicolinate <=> Dihydrodipicolinate + NADH + H+  (cytosol)
   Genes: rum:CK1_24380

8. (S)-2,3,4,5-tetrahydropyridine-2,6-dicarboxylate:NAD(P)+ oxidoreductase (rxn27815_c), EC 1.3.1.26
   NADP + tetrahydrodipicolinate <=> NADPH + H+ + Dihydrodipicolinate  (cytosol)
   Genes: rum:CK1_24380

9. N-Succinyl-LL-2,6-diaminoheptanedioate amidohydrolase (rxn01973_c), EC 3.5.1.18
   N-Succinyl-L-2,6-diaminopimelate + H2O <=> LL-2,6-Diaminopimelate + Succinate  (cytosol)
   Genes: mbn:Mboo_1388 or amij:EQM06_10810 or tep:TepRe1_0445

10. DAPE (rxn27789_c), EC 5.1.1.7
   LL-2,6-Diaminopimelate <=> meso-2,6-Diaminopimelate  (cytosol)
   Genes: csci:HDCHBGLK_01657

11. DAP-decarboxylase (rxn27788_c), EC 4.1.1.20
   meso-2,6-Diaminopimelate + H+ => CO2 + L-Lysine  (cytosol)
   Genes: rob:CK5_24710 or caer:CSV91_01285 or cbol:CGC65_28790

12. Udp-N-Acetylmuramoyl-L-Alanyl-D-Glutamate:(L)-Meso-2,6-Diaminoheptanedioate Gamma-Ligase (Adp-Forming) (rxn02011_c), EC 6.3.2.13
   ATP + meso-2,6-Diaminopimelate + UDP-N-acetylmuramoyl-L-alanyl-D-glutamate => UDP-N-acetylmuramoyl-L-alanyl-D-gamma-glutamyl-meso-2-6-diaminopimelate + ADP + Phosphate + H+  (cytosol)
   Genes: blab:EYS05_09320

13. UDP-N-acetylmuramoyl-L-alanyl-D-glutamyl-meso-2,6-diaminopimeloyl-D-alanyl-D-alanine synthetase (rxn13914_c), EC 6.3.2.10, 6.3.2.15
   Ala-Ala + UDP-N-acetylmuramoyl-L-alanyl-D-gamma-glutamyl-meso-2-6-diaminopimelate + ATP <=> UDP-N-acetylmuramoyl-L-alanyl-D-glutamyl-6-carboxy-L-lysyl-D-alanyl- D-alanine + ADP + Phosphate + H+  (cytosol)
   Genes: blau:DQQ01_01945 or dsf:UWK_01734 or hmo:HM1_1592 or slac:SKTS_14590 or halk:CUU95_12670

14. meso-2,6-diaminoheptanedioate:NADP+ oxidoreductase (deaminating) (rxn01991_c), EC 1.4.1.16
   H2O + NADP + meso-2,6-Diaminopimelate <=> L-2-Amino-6-oxopimelate + NADPH + NH3 + H+  (cytosol)
   Genes: rto:RTO_26020

Genes: bprs:CK3_17620, mbn:Mboo_1388, amij:EQM06_10810, tep:TepRe1_0445, rob:CK5_24710, caer:CSV91_01285, cbol:CGC65_28790, blau:DQQ01_01945, dsf:UWK_01734, hmo:HM1_1592, slac:SKTS_14590, halk:CUU95_12670, csci:HDCHBGLK_01658, cbol:CGC65_11105, abac:LuPra_01103, pft:JBW_04219, eac:EAL2_c09840, mas:Mahau_2250, psor:RSJ16_02955, ctm:Cabther_A1999, clj:CLJU_c29430, pft:JBW_04222, anr:Ana3638_18210, cdrk:B9W14_12950, rum:CK1_24380, rum:CK1_21260, csci:HDCHBGLK_01657, blab:EYS05_09320, stea:C0679_14595, rto:RTO_26020